Arginine and proline metabolism in Enterococcus faecalis 182970
Subsystem of AGORA2 Enterococcus faecalis 182970, a genome-scale metabolic model of Enterococcus faecalis 182970, version 2.01. It holds 15 reactions and 19 genes.

- 5-Deoxyadenosine + H2O => 5-deoxyribose + Adenine in the cytosol. 5-deoxyadenosine nuclosidase, no gene assigned.
- S-Adenosyl-L-methionine + H+ => S-Adenosylmethioninamine + CO2 in the cytosol. Adenosylmethionine Decarboxylase (EC 4.1.1.50), no gene assigned. Rhea 15984; KEGG R00178; MetaNetX MNXR95455.
- agmatinium(2+) + H2O => N-Carbamoylputrescine + Ammonium in the cytosol. Agmantine deiminase (EC 3.5.3.12), encoded by Q9I_RS12845. MetaNetX MNXR81576.
- L-arginine + H2O => L-citrulline + Ammonium in the cytosol. Arginine deiminase (EC 3.5.3.6), encoded by Q9I_RS16840. MetaNetX MNXR81722.
- ATP + CO2 + Ammonium <=> ADP + Carbamoyl phosphate + 2 H+ in the cytosol. Carbamate kinase (EC 2.7.2.2), encoded by Q9I_RS13800 or Q9I_RS16850 or Q9I_RS09855 or Q9I_RS12840. MetaNetX MNXR81878.
- 2-Oxoglutarate + erythro-4-hydroxy-L-glutamate(1-) => 4-hydroxy-2-oxoglutarate(2-) + L-glutamate in the cytosol. L-Erythro-4-Hydroxyglutamate:2-Oxoglutarate Aminotransferase (EC 2.6.1.1), encoded by Q9I_RS09055 or Q9I_RS12160 or Q9I_RS16895. MetaNetX MNXR33771.
- 4-hydroxy-2-oxoglutarate(2-) <=> glyoxylate + Pyruvate in the cytosol. 2-dehydro-3-deoxy-phosphogluconate aldolase (EC 4.1.2.14), encoded by (Q9I_RS14875 or Q9I_RS13620) and (Q9I_RS14875 or Q9I_RS13620). MetaNetX MNXR1487.
- ATP + L-glutamate => ADP + L-Glutamate 5-phosphate in the cytosol. glutamate 5-kinase (EC 2.7.2.11), encoded by 1151194.3.2594.peg. MetaNetX MNXR32778.
- L-Glutamate 5-phosphate + H+ + NADPH <=> L-Glutamate 5-semialdehyde + NADP+ + phosphate in the cytosol. Glutamate-5-semialdehyde dehydrogenase, reversible (EC 1.2.1.41), encoded by 1151194.3.2593.peg. MetaNetX MNXR2454.
- N(2)-acetyl-L-ornithine + L-glutamate <=> N-acetyl-L-glutamate(2-) + Ornithine in the cytosol. ornithine transacetylase (EC 2.3.1.35), encoded by 1151194.3.1285_17.peg or 1151194.3.2221_17.peg. MetaNetX MNXR32051.
- Ornithine => Ammonium + L-proline in the cytosol. ornithine cyclodeaminase (EC 4.3.1.12), encoded by 1151194.3.2662.peg. MetaNetX MNXR83536.
- NADP+ + L-proline <=> 1-Pyrroline-5-carboxylate + 2 H+ + NADPH in the cytosol. L-ProlineNADP+ 5-oxidoreductase (EC 1.5.1.2), encoded by Q9I_RS09300 or Q9I_RS11830. MetaNetX MNXR7299.
- NAD+ + L-proline => 1-Pyrroline-5-carboxylate + 2 H+ + NADH in the cytosol. L-ProlineNAD+ 5-Oxidoreductase (EC 1.5.1.2, 1.5.99.8), encoded by Q9I_RS11830 or Q9I_RS09300. Rhea 14108; KEGG R01248; MetaNetX MNXR102303.
- 2-Oxoglutarate + Ornithine => L-Glutamate 5-semialdehyde + L-glutamate in the cytosol. ornithine transaminase (EC 2.6.1.13), no gene assigned. MetaNetX MNXR32050.
- 5-Methylthioadenosine + H2O => 5-Methylthio-D-ribose + Adenine in the cytosol. methylthioadenosine nucleosidase (EC 3.2.2.16), encoded by Q9I_RS10400 and Q9I_RS10400. MetaNetX MNXR3638.

Genes: Q9I_RS12845, Q9I_RS16840, Q9I_RS13800, Q9I_RS16850, Q9I_RS09855, Q9I_RS12840, Q9I_RS14875, Q9I_RS13620, Q9I_RS09055, Q9I_RS12160, Q9I_RS16895, 1151194.3.2593.peg, 1151194.3.2594.peg, Q9I_RS10400, 1151194.3.2662.peg, 1151194.3.1285_17.peg, 1151194.3.2221_17.peg, Q9I_RS09300, Q9I_RS11830